One subsystem of AGORA2 Streptococcus agalactiae FSL F2 338, a genome-scale metabolic model of Streptococcus agalactiae FSL F2 338, version 2.01: 9 reactions and 7 genes.

1. geranylgeranyltranstransferase, EC 2.5.1.81
   2-trans,6-trans,10-trans-geranylgeranyl diphosphate(3-) + Isopentenyl diphosphate → all-trans-Pentaprenyl diphosphate + Diphosphate  (cytosol)
   Genes: SAG0045_RS0108905

2. trans-pentaprenyltranstransferase, EC 2.5.1.90
   Isopentenyl diphosphate + all-trans-Pentaprenyl diphosphate → all-trans-Hexaprenyl diphosphate + Diphosphate  (cytosol)
   Genes: SAG0045_RS0108905

3. trans-hexaprenyltranstransferase, EC 2.5.1.30
   all-trans-Hexaprenyl diphosphate + Isopentenyl diphosphate → all-trans-Heptaprenyl diphosphate + Diphosphate  (cytosol)
   Genes: unknown gene and SAG0045_RS0108905

4. all-trans-Heptaprenyltransferase, EC 2.5.1.90
   all-trans-Heptaprenyl diphosphate + Isopentenyl diphosphate → all-trans-Octaprenyl diphosphate + Diphosphate  (cytosol)

5. dimethylallyl-diphosphate:leachianone-G 2-dimethylallyltransferase
   Dimethylallyl diphosphate + Leachianone G ⇌ Diphosphate + Sophoraflavanone G  (cytosol)
   Genes: SAG0045_RS0101030

6. 2-C-methyl-D-erythritol 4-phosphate cytidylyltransferase, EC 2.7.7.60
   2-C-methyl-D-erythritol 4-phosphate + CTP + proton → 4-(cytidine 5-diphospho)-2-C-methyl-D-erythritol + Diphosphate  (cytosol)
   Genes: SAG0045_RS0109990 or WP_001865311.1

7. 4-(cytidine 5-diphospho)-2-C-methyl-D-erythritol kinase, EC 2.7.1.148
   4-(cytidine 5-diphospho)-2-C-methyl-D-erythritol + ATP → 2-phospho-4-(cytidine 5-diphospho)-2-C-methyl-D-erythritol + ADP + proton  (cytosol)
   Genes: SAG0045_RS0107160

8. dimethylallyl-diphosphate:naringenin 8-dimethylallyltransferase
   Dimethylallyl diphosphate + Naringenin ⇌ Flavaprenin + Diphosphate  (cytosol)
   Genes: WP_000174549.1

9. S-prenyl-L-cysteine:oxygen oxidoreductase
   Water + O2 + Prenyl-L-cysteine → L-cysteine + Hydrogen peroxide + Prenal  (cytosol)
   Genes: WP_000438899.1

Genes: SAG0045_RS0107160, SAG0045_RS0108905, SAG0045_RS0101030, SAG0045_RS0109990, WP_001865311.1, WP_000174549.1, WP_000438899.1

Subsystem: Terpenoid backbone biosynthesis